Ascorbate and aldarate metabolism - Stutzerimonas stutzeri 28a24
KEGG pathway pstt00053
Organism: Stutzerimonas stutzeri 28a24 (Prokaryotes > Bacteria > other Gammaproteobacteria > Stutzerimonas)
Projected from a reference pathway through KEGG orthologs, so not all of it need apply to this organism.
Only part of this genome's gene assignments is listed here.
Class: Metabolism > Carbohydrate metabolism

Reactions:
L-Gulonate <=> L-Gulono-1,4-lactone. L-Gulono-1,4-lactone + H2O <=> L-Gulonate (R02933, EC 3.1.1.17). Catalysed by gluconolactonase: CH92_09800.
UDP-glucuronate <=> UDP-D-galacturonate (R01385, EC 5.1.3.6). Catalysed by UDP-glucuronate 4-epimerase: CH92_20745.
L-Galactose => L-Galactono-1,4-lactone. L-Galactose + NAD+ <=> L-Galactono-1,4-lactone + NADH + H+ (R07675, EC 1.1.1.122). Catalysed by D-threo-aldose 1-dehydrogenase: CH92_11250.
D-Glucarate <=> 5-Dehydro-4-deoxy-D-glucarate. D-Glucarate <=> 5-Dehydro-4-deoxy-D-glucarate + H2O (R02752, EC 4.2.1.40). Catalysed by glucarate dehydratase: CH92_11145, gudD (CH92_11160).
5-Dehydro-4-deoxy-D-glucarate <=> 2,5-Dioxopentanoate. 5-Dehydro-4-deoxy-D-glucarate <=> 2,5-Dioxopentanoate + H2O + CO2 (R02279, EC 4.2.1.41). Catalysed by 5-dehydro-4-deoxyglucarate dehydratase: CH92_11150.
2,5-Dioxopentanoate <=> 2-Oxoglutarate. 2,5-Dioxopentanoate + NADP+ + H2O <=> 2-Oxoglutarate + NADPH + H+ (R00264, EC 1.2.1.26). Catalysed by 2,5-dioxopentanoate dehydrogenase: CH92_12560.
D-Glucarate <=> 2-Dehydro-3-deoxy-D-glucarate. D-Glucarate <=> 2-Dehydro-3-deoxy-D-glucarate + H2O (R08056, EC 4.2.1.40). Catalysed by glucarate dehydratase: CH92_11145, gudD.
D-Galacturonate => D-Galactaro-1,5-lactone. D-Galacturonate + NAD+ <=> D-Galactaro-1,5-lactone + NADH + H+ (R10841, EC 1.1.1.203). Catalysed by uronate dehydrogenase: CH92_11110.
L-Arabinonate <=> 2-Dehydro-3-deoxy-L-arabinonate. L-Arabinonate <=> 2-Dehydro-3-deoxy-L-arabinonate + H2O (R02522, EC 4.2.1.25). Catalysed by L-arabonate dehydrase: CH92_12545.
D-Galactarate <=> 5-Dehydro-4-deoxy-D-glucarate. D-Galactarate <=> 5-Dehydro-4-deoxy-D-glucarate + H2O (R05608, EC 4.2.1.42). Catalysed by galactarate dehydratase: garD (CH92_11165).

Modules complete in this genome:
UDP-GlcA/GalA biosynthesis, UDP-Glc => UDP-GlcA => UDP-GalA (M00999)
